Vitamin A Metabolism in Mus musculus
Subsystem of RAW264_7_finalmodel (mabouelkheirdepauw/modelwithlactateandacetate), a genome-scale metabolic model of Mus musculus. It holds 10 reactions and 1 gene.

- H2O + NAD+ + Retinal ⇌ 2 H+ + NADH + Retinoate in the cytoplasm. Retinal dehydrogenase (EC 1.2.1.36), no gene assigned.
- H2O + NADP+ + Retinal → 2 H+ + NADPH + Retinoate in the cytoplasm. Retinal dehydrogenase (NADPH), no gene assigned.
- H2O + NAD+ + cis-13-retinal ⇌ 13-cis-retinoate + 2 H+ + NADH in the cytoplasm. Retinal dehydrogenase, no gene assigned.
- H2O + NADP+ + cis-13-retinal → 13-cis-retinoate + 2 H+ + NADPH in the cytoplasm. Retinal dehydrogenase (NADPH), no gene assigned.
- Phosphatidylcholine (homo sapiens) + cis-11-retinol → fatty acid 11-cis-retinol + lysophosphatidylcholine (homo sapiens) in the cytoplasm. Lecithin retinol acyltransferase (11-cis), no gene assigned.
- fatty acid 11-cis-retinol + H2O → R total 2 position + H+ + cis-11-retinol in the cytoplasm. Retinyl ester hydrolase (11-cis), no gene assigned.
- Phosphatidylcholine (homo sapiens) + 9-cis-retinol → fatty acid 9-cis-retinol + lysophosphatidylcholine (homo sapiens) in the cytoplasm. Lecithin retinol acyltransferase (9-cis), no gene assigned.
- fatty acid 9-cis-retinol + H2O → R total 2 position + H+ + 9-cis-retinol in the cytoplasm. Retinyl ester hydrolase (9-cis), no gene assigned.
- R total 2 coenzyme A + Retinol → CoA + fatty acid retinol in the cytoplasm. Retinol acyltransferase, no gene assigned.
- H2O + fatty acid retinol → R total 2 position + H+ + Retinol in the cytoplasm. Retinyl ester hydrolase, encoded by S0001.